One subsystem of tyr_ana (SBRG/MetPath), a genome-scale metabolic model of Escherichia coli str. K-12 substr. MG1655: 13 reactions and 16 genes.

1. 4-(2-Aminoethyl)-1,2-benzenediol:oxygen oxidoreductase(deaminating)(flavin-containing), EC 1.4.3.21, 1.4.3.4, 1.4.9.2
   Dopamine + H2O + O2 => 3,4-Dihydroxyphenylacetaldehyde + Hydrogen peroxide + Ammonium  (periplasm)
   Genes: tynA [b1386]

2. Allantoinase, EC 3.5.2.5
   Allantoin + H2O => Allantoate + H+  (cytosol)
   Genes: allB [b0512]

3. Cyanate aminohydrolase, EC 4.2.1.104
   Cyanate + 3 H+ + Bicarbonate => 2 CO2 + Ammonium  (cytosol)
   Genes: cynS [b0340]

4. NADH:flavorubredoxin oxidoreductase, EC 1.7.1.14
   H+ + NADH + 2 Nitric oxide => H2O + Nitrous oxide + NAD+  (cytosol)
   Genes: norV [b2710] and norW [b2711]

5. Nitrate reductase (Ubiquinol-8)
   Ubiquinol-8 [cytosol] + Nitrate [periplasm] => Ubiquinone-8 [cytosol] + H2O [periplasm] + Nitrite [periplasm]
   Genes: (napB [b2203] and napA [b2206]) and napC [b2202] and napG [b2205] and napH [b2204]

6. Nitrite Reductase (Ubiquinole-8, periplasm)
   3 Ubiquinol-8 [cytosol] + 2 H+ [periplasm] + Nitrite [periplasm] => 3 Ubiquinone-8 [cytosol] + 2 H2O [periplasm] + Ammonium [periplasm]
   Genes: nrfA [b4070] and nrfB [b4071] and nrfC [b4072] and nrfD [b4073]

7. Nitrite Reductase (Menaquinole-8, periplasm)
   3 Menaquinol 8 [cytosol] + 2 H+ [periplasm] + Nitrite [periplasm] => 3 Menaquinone 8 [cytosol] + 2 H2O [periplasm] + Ammonium [periplasm]
   Genes: nrfA [b4070] and nrfB [b4071] and nrfC [b4072] and nrfD [b4073]

8. Nitrate reductase (Menaquinol-8) (periplasm), EC 1.7.99.4
   Menaquinol 8 [cytosol] + Nitrate [periplasm] => Menaquinone 8 [cytosol] + H2O [periplasm] + Nitrite [periplasm]
   Genes: (napB [b2203] and napA [b2206]) and napC [b2202]

9. Nitric oxide dioxygenase, EC 1.14.12.17
   NADH + 2 Nitric oxide + 2 O2 => H+ + NAD+ + 2 Nitrate  (cytosol)
   Genes: hmp [b2552]

10. Nitric oxide dioxygenase, EC 1.14.12.17
   NADPH + 2 Nitric oxide + 2 O2 => H+ + NADP+ + 2 Nitrate  (cytosol)
   Genes: hmp [b2552]

11. Phenethylamine oxidase, EC 1.4.3.21, 1.4.3.22, 1.4.3.4
   H2O + O2 + Phenethylamine => Hydrogen peroxide + Ammonium + Phenylacetaldehyde  (periplasm)
   Genes: tynA [b1386]

12. Tyramine:oxygen oxidoreductase(deaminating)(flavin-containing) (periplasm), EC 1.4.3.21, 1.4.3.22, 1.4.3.4
   H2O + O2 + Tyramine => 4-Hydroxyphenylacetaldehyde + Hydrogen peroxide + Ammonium  (periplasm)
   Genes: tynA [b1386]

13. Ureidoglycolate hydrolase, EC 3.5.1.116, 3.5.3.19
   2 H+ + H2O + (-)-Ureidoglycolate => CO2 + Glyoxylate + 2 Ammonium  (cytosol)
   Genes: allA [b0505]

Subsystem: Nitrogen Metabolism